Formaldehyde assimilation: Ribulose monophosphate pathway in Shigella flexneri 2a str. 2457T
Subsystem of Shigella_flexneri_2a_str._2457T_SEED_model (yw595/SEED), a genome-scale metabolic model of Shigella flexneri 2a str. 2457T. It holds 10 reactions and 10 genes.

- D-glucose-6-phosphate ⇌ D-fructose-6-phosphate in the cytosol. D-Glucose-6-phosphate ketol-isomerase (EC 5.3.1.9), encoded by peg.3045.
- L-Glutamine + D-fructose-6-phosphate ⇌ L-Glutamate + D-Glucosamine phosphate in the cytosol. L-Glutamine:D-fructose-6-phosphate aminotransferase (hexose (EC 2.6.1.16), encoded by peg.3395.
- H2O + D-Glucosamine phosphate → NH3 + D-fructose-6-phosphate in the cytosol. D-Glucosamine-6-phosphate ketol-isomerase(deaminating) (EC 3.5.99.6), encoded by peg.576.
- beta-D-Glucose 6-phosphate ⇌ D-fructose-6-phosphate in the cytosol. beta-D-Glucose 6-phosphate ketol-isomerase (EC 5.3.1.9), encoded by peg.3045.
- NADP + D-glucose-6-phosphate ⇌ NADPH + H+ + 6-phospho-D-glucono-1-5-lactone in the cytosol. D-Glucose-6-phosphate:NADP+ 1-oxoreductase (EC 1.1.1.363, 1.1.1.49), encoded by peg.1692.
- H2O + 6-phospho-D-glucono-1-5-lactone ⇌ H+ + 6-Phospho-D-gluconate in the cytosol. 6-Phospho-D-glucono-1,5-lactone lactonohydrolase (EC 3.1.1.31), encoded by peg.844.
- 6-Phospho-D-gluconate → H2O + 2-Keto-3-deoxy-6-phosphogluconate in the cytosol. 6-Phospho-D-gluconate hydro-lyase (EC 4.2.1.12), encoded by peg.1691.
- 2-Keto-3-deoxy-6-phosphogluconate ⇌ Pyruvate + Glyceraldehyde3-phosphate in the cytosol. 2-dehydro-3-deoxy-D-gluconate-6-phosphate (EC 4.1.2.-, 4.1.2.14), encoded by peg.1690.
- D-fructose-1,6-bisphosphate ⇌ Glycerone-phosphate + Glyceraldehyde3-phosphate in the cytosol. D-Fructose-1,6-bisphosphate D-glyceraldehyde-3-phosphate-lyase (EC 4.1.2.13), encoded by (peg.1967) or (peg.2662).
- NADP + 6-Phospho-D-gluconate → NADPH + CO2 + D-Ribulose5-phosphate in the cytosol. 6-Phospho-D-gluconate:NADP+ 2-oxidoreductase (decarboxylating) (EC 1.1.1.351, 1.1.1.44), encoded by peg.1907.

Genes: peg.3045, peg.1692, peg.1967, peg.2662, peg.3395, peg.1691, peg.1907, peg.1690, peg.844, peg.576